One subsystem of EMBL GEMs Rhodococcus hoagii 103S, a genome-scale metabolic model of Rhodococcus hoagii 103S: 8 reactions and 9 genes.
The model file names no subsystems; reactions are grouped by the subsystem or pathway that their identifiers have in BiGG, VMH, KEGG or MetaCyc, so a group may be only a fragment of its pathway.

1. 4 hydroxybenzoate NADPHoxygen oxidoreductase  3 hydroxylating, EC 1.14.13.33
   4-Hydroxybenzoate + H+ + NADPH + O2 => H2O + NADP+ + 3,4-Dihydroxybenzoate  (cytosol)
   Genes: WP_013416757.1

2. Protocatechuate 3 4 dioxygenase, EC 1.13.11.3
   O2 + 3,4-Dihydroxybenzoate => 2 H+ + Cis,cis-Butadiene-1,2,4-tricarboxylate  (cytosol)
   Genes: WP_005518695.1 and WP_013416752.1

3. MUCCY kt, EC 5.5.1.2
   H+ + Cis,cis-Butadiene-1,2,4-tricarboxylate => 4-Carboxymuconolactone  (cytosol)
   Genes: WP_013416753.1

4. 4CMLCL kt, EC 4.1.1.44
   H+ + 4-Carboxymuconolactone => CO2 + 5-Oxo-4,5-dihydrofuran-2-acetate  (cytosol)
   Genes: WP_013415297.1

5. 3-oxoadipate enol-lactone hydrolase, EC 3.1.1.24
   H2O + 5-Oxo-4,5-dihydrofuran-2-acetate => H+ + 3-Oxoadipate  (cytosol)
   Genes: WP_013416754.1

6. Benzoate 1,2-dioxygenase, EC 1.14.12.10
   H+ + NADH + O2 + Benzoate => NAD+ + Cis-1,2-Dihydroxycyclohexa-3,5-diene-1-carboxylate  (cytosol)

7. 1,2-dihydrodihydroxybenzoate dehydrogenase, EC 1.3.1.25
   NAD+ + Cis-1,2-Dihydroxycyclohexa-3,5-diene-1-carboxylate => CO2 + NADH + Catechol  (cytosol)
   Genes: WP_013415466.1

8. Vanillateoxygen oxidoreductase  demethylating, EC 1.14.13.82
   H+ + NADH + O2 + Vanillate => Formaldehyde + H2O + NAD+ + 3,4-Dihydroxybenzoate  (cytosol)
   Genes: WP_013417407.1 and WP_013417468.1

Genes: WP_013415297.1, WP_013416757.1, WP_013415466.1, WP_013416753.1, WP_013416754.1, WP_005518695.1, WP_013416752.1, WP_013417407.1, WP_013417468.1

Subsystem: Aromatic Compounds Degradation, B Ketoadipate pathway